# Metabolic pathways - Calonectris borealis (Cory's shearwater) (part 5 of 13)
KEGG pathway cbor01100
Organism: Calonectris borealis (Cory's shearwater) (Eukaryotes > Animals > Birds > other Neoaves)
Derived from the reference map by orthology, which does not show that the pathway is active here.
Only part of this genome's gene assignments is listed here.

Propanoyl-CoA metabolism, propanoyl-CoA => succinyl-CoA (module M00741, complete in this genome):
(2) (S)-Methylmalonyl-CoA <=> (R)-Methylmalonyl-CoA. (R)-Methylmalonyl-CoA <=> (S)-Methylmalonyl-CoA (R02765, EC 5.1.99.1). Catalysed by methylmalonyl-CoA/ethylmalonyl-CoA epimerase: MCEE (142086791).
(3) (R)-Methylmalonyl-CoA <=> Succinyl-CoA (R00833, EC 5.4.99.2). Catalysed by methylmalonyl-CoA mutase: MMUT (142080063).

Betaine biosynthesis, choline => betaine (module M00555, complete in this genome):
(1) Choline <=> Betaine aldehyde. Choline + Acceptor <=> Betaine aldehyde + Reduced acceptor (R01025, EC 1.1.99.1). Catalysed by choline dehydrogenase: CHDH (142086247).
(2) Betaine aldehyde <=> Betaine. Betaine aldehyde + NAD+ + H2O <=> Betaine + NADH + 2 H+ (R02565, EC 1.2.1.8). Catalysed by aldehyde dehydrogenase family 7 member A1: ALDH7A1. Alternatively: Betaine aldehyde + NADP+ + H2O <=> Betaine + NADPH + 2 H+ (R02566, EC 1.2.1.8). Catalysed by aldehyde dehydrogenase family 7 member A1: ALDH7A1.

Glycosphingolipid biosynthesis, ganglio series, LacCer => GT3 (module M00069, complete in this genome):
(1) Lactosylceramide <=> GM3. CMP-N-acetylneuraminate + Lactosylceramide <=> CMP + GM3 (R05937, EC 2.4.3.9). Catalysed by lactosylceramide alpha-2,3-sialyltransferase (sialyltransferase 9): ST3GAL5 (142081647).
(2) GM3 <=> GD3. CMP-N-acetylneuraminate + GM3 <=> CMP + GD3 (R05940, EC 2.4.3.8). Catalysed by alpha-N-acetylneuraminate alpha-2,8-sialyltransferase (sialyltransferase 8A): ST8SIA1 (142087037).
(3) GD3 <=> GT3. CMP-N-acetylneuraminate + GD3 <=> CMP + GT3 (R05947, EC 2.4.3.8). Catalysed by alpha-N-acetyl-neuraminate alpha-2,8-sialyltransferase (sialyltransferase 8E): 142074785, 142075432; alpha-N-acetylneuraminate alpha-2,8-sialyltransferase (sialyltransferase 8A): ST8SIA1.

Phosphatidylcholine (PC) biosynthesis, choline => PC (module M00090, complete in this genome):
(1) Choline <=> Choline phosphate. ATP + Choline <=> ADP + Choline phosphate (R01021, EC 2.7.1.32). Catalysed by choline/ethanolamine kinase: CHKB (142078435), CHKA (142088037).
(2) Choline phosphate <=> CDP-choline. CTP + Choline phosphate <=> Diphosphate + CDP-choline (R01890, EC 2.7.7.15). Catalysed by choline-phosphate cytidylyltransferase: PCYT1A (142085345), PCYT1B (142093490).
(3) CDP-choline <=> Phosphatidylcholine. CDP-choline + 1,2-Diacyl-sn-glycerol <=> CMP + Phosphatidylcholine (R01321, EC 2.7.8.2). Catalysed by diacylglycerol cholinephosphotransferase: CHPT1 (142085538); choline/ethanolamine phosphotransferase: CEPT1 (142093344).

Phosphatidylcholine (PC) biosynthesis, PE => PC (module M00091, complete in this genome):
(1) Phosphatidylethanolamine <=> Phosphatidyl-N-methylethanolamine. S-Adenosyl-L-methionine + Phosphatidylethanolamine <=> S-Adenosyl-L-homocysteine + Phosphatidyl-N-methylethanolamine (R02056, EC 2.1.1.17). Catalysed by phosphatidylethanolamine/phosphatidyl-N-methylethanolamine N-methyltransferase: PEMT (142089224).
(2) Phosphatidyl-N-methylethanolamine <=> Phosphatidyl-N-dimethylethanolamine. S-Adenosyl-L-methionine + Phosphatidyl-N-methylethanolamine <=> S-Adenosyl-L-homocysteine + Phosphatidyl-N-dimethylethanolamine (R03424, EC 2.1.1.71). Catalysed by phosphatidylethanolamine/phosphatidyl-N-methylethanolamine N-methyltransferase: PEMT.
(3) Phosphatidyl-N-dimethylethanolamine <=> Phosphatidylcholine. S-Adenosyl-L-methionine + Phosphatidyl-N-dimethylethanolamine <=> S-Adenosyl-L-homocysteine + Phosphatidylcholine (R01320, EC 2.1.1.71). Catalysed by phosphatidylethanolamine/phosphatidyl-N-methylethanolamine N-methyltransferase: PEMT.

Phosphatidylethanolamine (PE) biosynthesis, ethanolamine => PE (module M00092, complete in this genome):
(1) Ethanolamine <=> Ethanolamine phosphate. ATP + Ethanolamine <=> ADP + Ethanolamine phosphate (R01468, EC 2.7.1.82). Catalysed by ethanolamine kinase: ETNK1 (142086871), ETNK2 (142093393); choline/ethanolamine kinase: CHKB, CHKA.
(2) Ethanolamine phosphate <=> CDP-ethanolamine. CTP + Ethanolamine phosphate <=> Diphosphate + CDP-ethanolamine (R02038, EC 2.7.7.14). Catalysed by ethanolamine-phosphate cytidylyltransferase: PCYT2 (142090847).
(3) CDP-ethanolamine <=> Phosphatidylethanolamine. CDP-ethanolamine + 1,2-Diacyl-sn-glycerol <=> CMP + Phosphatidylethanolamine (R02057, EC 2.7.8.1). Catalysed by ethanolaminephosphotransferase: 142078790, SELENOI (142080003); choline/ethanolamine phosphotransferase: CEPT1.

Glycogen biosynthesis, glucose-1P => glycogen/starch (module M00854, complete in this genome):
(1) D-Glucose 1-phosphate <=> UDP-glucose. Reaction R00289 (UGP2), as in step 1 of module M00129.
(2) UDP-glucose <=> Amylose. UDP-glucose + Amylose <=> UDP + Amylose (R00292, EC 2.4.1.11). Catalysed by glycogen synthase: 142077409, GYS2 (142087184); glycogenin: GYG2 (142073732), GYG1 (142085540).
(3) From the substrate of step 1: D-Glucose 1-phosphate <=> ADP-glucose. Reaction R00948.
(4) ADP-glucose <=> Amylose. Reaction R02421.
(5) Amylose <=> Starch (R02110, EC 2.4.1.18). Catalysed by 1,4-alpha-glucan branching enzyme: GBE1 (142091278).

Lipoic acid biosynthesis, animals and bacteria, octanoyl-ACP => dihydrolipoyl-H => dihydrolipoyl-E2 (module M00883, complete in this genome):
(1) Octanoyl-[acp] <=> [Glycine cleavage system H]-N6-octanoyl-L-lysine. Octanoyl-[acp] + Glycine cleavage system H <=> [Glycine cleavage system H]-N6-octanoyl-L-lysine + Acyl-carrier protein (R12428, EC 2.3.1.181). Catalysed by lipoyl(octanoyl) transferase 2: LIPT2 (142077984).
(2) [Glycine cleavage system H]-N6-octanoyl-L-lysine <=> Dihydrolipoylprotein. [Glycine cleavage system H]-N6-octanoyl-L-lysine + [Fe-S] cluster scaffold protein carrying a [4Fe-4S]2+ cluster + 2 S-Adenosyl-L-methionine + 2 Reduced [2Fe-2S] ferredoxin + 8 H+ <=> Dihydrolipoylprotein + [Fe-S] cluster scaffold protein + 2 Hydrogen sulfide + 4 Fe2+ + 2 L-Methionine + 2 5'-Deoxyadenosine + 2 Oxidized [2Fe-2S] ferredoxin (R12424, EC 2.8.1.8). Catalysed by lipoyl synthase: LIAS (142081795).
(3) Dihydrolipoylprotein <=> Enzyme N6-(dihydrolipoyl)lysine. Dihydrolipoylprotein + Lipoyl-carrier protein E2 <=> Glycine cleavage system H + Enzyme N6-(dihydrolipoyl)lysine (R12432, EC 2.3.1.204). Catalysed by lipoyltransferase 1: LIPT1 (142074527).

Betaine metabolism, animals, betaine => glycine (module M00974, complete in this genome):
(1) Betaine <=> N,N-Dimethylglycine. Betaine + L-Homocysteine <=> N,N-Dimethylglycine + L-Methionine (R02821, EC 2.1.1.5). Catalysed by betaine-homocysteine S-methyltransferase: 142075069, 142076083.
(2) N,N-Dimethylglycine <=> Sarcosine. N,N-Dimethylglycine + Tetrahydrofolate + Electron-transferring flavoprotein <=> Sarcosine + 5,10-Methylenetetrahydrofolate + Reduced electron-transferring flavoprotein (R01565, EC 1.5.8.4). Catalysed by dimethylglycine dehydrogenase: DMGDH (142076082).
(3) Sarcosine <=> Glycine. Sarcosine + Tetrahydrofolate + Electron-transferring flavoprotein <=> Glycine + 5,10-Methylenetetrahydrofolate + Reduced electron-transferring flavoprotein (R00611, EC 1.5.8.3). Catalysed by sarcosine dehydrogenase: SARDH (142091423).

GDP-Man biosynthesis, Man => GDP-Man (module M01015, complete in this genome):
(1) D-Mannose <=> D-Mannose 6-phosphate. ATP + D-Mannose <=> ADP + D-Mannose 6-phosphate (R01326, EC 2.7.1.1). Catalysed by hexokinase: 142084085, 142084086, HK3, 142093427.
(2) D-Mannose 6-phosphate <=> D-Mannose 1-phosphate (R01818, EC 5.4.2.8). Catalysed by phosphomannomutase: PMM1 (142083907), PMM2 (142089035).
(3) D-Mannose 1-phosphate <=> GDP-mannose. GTP + D-Mannose 1-phosphate <=> Diphosphate + GDP-mannose (R00885, EC 2.7.7.13). Catalysed by mannose-1-phosphate guanylyltransferase: GMPPA (142083530), GMPPB (142086347).

GABA biosynthesis, eukaryotes, putrescine => GABA (module M00135, complete in this genome):
(1) Putrescine <=> N-Acetylputrescine. Reaction R01156.
(2) N-Acetylputrescine <=> N4-Acetylaminobutanal. N-Acetylputrescine + H2O + Oxygen <=> N4-Acetylaminobutanal + Ammonia + Hydrogen peroxide (R04025, EC 1.4.3.4). Catalysed by monoamine oxidase: MAOB (142093029), 142093040.
(3) N4-Acetylaminobutanal <=> 4-Acetamidobutanoate. N4-Acetylaminobutanal + NAD+ + H2O <=> 4-Acetamidobutanoate + NADH + H+ (R05050, EC 1.2.1.3). Catalysed by aldehyde dehydrogenase (NAD+): 142074302, 142076685, ALDH2 (142090160), ALDH3A2 (142090513); aldehyde dehydrogenase family 9 member A1: ALDH9A1 (142085125); aldehyde dehydrogenase family 7 member A1: ALDH7A1.
(4) 4-Acetamidobutanoate <=> 4-Aminobutanoate. Reaction R01987.

Lactosylceramide biosynthesis (module M00066, complete in this genome):
(1) N-Acylsphingosine <=> Glucosylceramide. UDP-glucose + N-Acylsphingosine <=> UDP + Glucosylceramide (R01497, EC 2.4.1.80). Catalysed by ceramide glucosyltransferase: UGCG (142075340).
(2) Glucosylceramide <=> Lactosylceramide. Glucosylceramide + UDP-alpha-D-galactose <=> Lactosylceramide + UDP (R03354, EC 2.4.1.274). Catalysed by beta-1,4-galactosyltransferase 6: B4GALT6 (142078802); beta-1,4-galactosyltransferase 5: B4GALT5 (142089694).

Glutathione biosynthesis, glutamate => glutathione (module M00118, complete in this genome):
(1) L-Glutamate <=> gamma-L-Glutamyl-L-cysteine. ATP + L-Glutamate + L-Cysteine <=> ADP + Orthophosphate + gamma-L-Glutamyl-L-cysteine (R00894, EC 6.3.2.2). Catalysed by glutamate---cysteine ligase catalytic subunit: GCLC (142080198); glutamate---cysteine ligase regulatory subunit: GCLM (142084968).
(2) gamma-L-Glutamyl-L-cysteine <=> Glutathione. ATP + gamma-L-Glutamyl-L-cysteine + Glycine <=> ADP + Orthophosphate + Glutathione (R00497, EC 6.3.2.3). Catalysed by glutathione synthase: GSS (142089626).

Cholecalciferol biosynthesis (module M00103, complete in this genome):
(1) 7-Dehydrocholesterol <=> Vitamin D3. 7-Dehydrocholesterol + hn <=> Vitamin D3 (R03311). Non-enzymatic.
(2) Vitamin D3 <=> Calcidiol. Calcidiol + [Oxidized NADPH---hemoprotein reductase] + H2O <=> Vitamin D3 + [Reduced NADPH---hemoprotein reductase] + Oxygen (R03611, EC 1.14.14.24). Catalysed by vitamin D 25-hydroxylase: CYP2R1 (142088120).
(3) Calcidiol <=> Calcitriol. Calcidiol + 2 Reduced adrenal ferredoxin + 2 H+ + Oxygen <=> Calcitriol + Oxidized adrenal ferredoxin + H2O (R03610, EC 1.14.15.18). Catalysed by calcidiol 1-monooxygenase (25-hydroxyvitamin D3 1alpha-hydroxylase): CYP27B1 (142073609).

Sphingosine degradation (module M00100, complete in this genome):
(1) Sphingosine <=> Sphingosine 1-phosphate. Sphingosine + ATP <=> Sphingosine 1-phosphate + ADP (R01926, EC 2.7.1.91). Catalysed by sphingosine kinase: 142074350, SPHK1 (142091089).
(2) Sphingosine 1-phosphate <=> Ethanolamine phosphate. Sphingosine 1-phosphate <=> Ethanolamine phosphate + Hexadecenal (R06516, EC 4.1.2.27). Catalysed by sphinganine-1-phosphate aldolase: SGPL1 (142084073).

Glycosphingolipid biosynthesis, globo-series, LacCer => Gb4Cer (module M00068, complete in this genome):
(1) Lactosylceramide <=> Globotriaosylceramide. UDP-D-galactose + Lactosylceramide <=> UDP + Globotriaosylceramide (R05960, EC 2.4.1.228). Catalysed by lactosylceramide 4-alpha-galactosyltransferase: 142087307, 142087313, 142087335.
(2) Globotriaosylceramide <=> Globoside. UDP-N-acetyl-D-galactosamine + Globotriaosylceramide <=> UDP + Globoside (R05962, EC 2.4.1.79). Catalysed by galactosylgalactosylglucosylceramide beta-D-acetylgalactosaminyltransferase: B3GALNT1 (142085473).

Glycosphingolipid biosynthesis, lacto-series, LacCer => Lc4Cer (module M00070, complete in this genome):
(1) Lactosylceramide <=> Lc3Cer. UDP-N-acetyl-D-glucosamine + Lactosylceramide <=> UDP + Lc3Cer (R05971, EC 2.4.1.206). Catalysed by beta-1,3-N-acetylglucosaminyltransferase 5: B3GNT5 (142085410).
(2) Lc3Cer <=> Lc4Cer. UDP-D-galactose + Lc3Cer <=> UDP + Lc4Cer (R06006, EC 2.4.1.86). Catalysed by beta-1,3-galactosyltransferase 5: B3GALT5 (142074153); beta-1,3-galactosyltransferase 1: B3GALT1 (142083558); beta-1,3-galactosyltransferase 2: 142073962, 142085054.

Glycogen degradation, glycogen => glucose-6P (module M00855, complete in this genome):
(1) Starch <=> D-Glucose 1-phosphate. Starch + Orthophosphate <=> Amylose + D-Glucose 1-phosphate (R02111, EC 2.4.1.1). Catalysed by glycogen phosphorylase: PYGB (142081015), PYGL (142082584); glycogen debranching enzyme: AGL (142084990).
(2) D-Glucose 1-phosphate <=> D-Glucose 6-phosphate (R08639, EC 5.4.2.2). Catalysed by phosphoglucomutase: PGM1 (142084714).

GDP-L-Fuc biosynthesis, GDP-Man => GDP-L-Fuc (module M01016, complete in this genome):
(1) GDP-mannose <=> GDP-4-dehydro-6-deoxy-D-mannose. GDP-mannose <=> GDP-4-dehydro-6-deoxy-D-mannose + H2O (R00888, EC 4.2.1.47). Catalysed by GDPmannose 4,6-dehydratase: GMDS (142079058).
(2) GDP-4-dehydro-6-deoxy-D-mannose <=> GDP-L-fucose. GDP-L-fucose + NADP+ <=> GDP-4-dehydro-6-deoxy-D-mannose + NADPH + H+ (R05692, EC 1.1.1.271). Catalysed by GDP-L-fucose synthase: GFUS (142078480).

GDP-L-Fuc biosynthesis, L-Fuc => GDP-L-Fuc (module M01001, complete in this genome):
(1) L-Fucose <=> L-Fucose 1-phosphate. ATP + L-Fucose <=> ADP + L-Fucose 1-phosphate (R03161, EC 2.7.1.52). Catalysed by fucokinase: FCSK (142087131).
(2) L-Fucose 1-phosphate <=> GDP-L-fucose. GTP + L-Fucose 1-phosphate <=> Diphosphate + GDP-L-fucose (R01951, EC 2.7.7.30). Catalysed by fucose-1-phosphate guanylyltransferase: FPGT (142084672).

Bile acid biosynthesis, cholesterol => cholate/chenodeoxycholate (module M00104, partly present):
(1) Cholesterol <=> 7alpha-Hydroxycholesterol. Cholesterol + Oxygen + [Reduced NADPH---hemoprotein reductase] <=> 7alpha-Hydroxycholesterol + [Oxidized NADPH---hemoprotein reductase] + H2O (R01463, EC 1.14.14.23). Catalysed by cholesterol 7alpha-monooxygenase: CYP7A1 (142078754).
(2) 7alpha-Hydroxycholesterol <=> 7alpha-Hydroxycholest-4-en-3-one. 7alpha-Hydroxycholesterol + NAD+ <=> 7alpha-Hydroxycholest-4-en-3-one + NADH + H+ (R04263, EC 1.1.1.181). Catalysed by cholest-5-ene-3beta,7alpha-diol 3beta-dehydrogenase: HSD3B7 (142074631), 142090760.
(3) 7alpha-Hydroxycholest-4-en-3-one <=> 4-Cholesten-7alpha,12alpha-diol-3-one. 7alpha-Hydroxycholest-4-en-3-one + [Reduced NADPH---hemoprotein reductase] + Oxygen <=> 4-Cholesten-7alpha,12alpha-diol-3-one + [Oxidized NADPH---hemoprotein reductase] + H2O (R04826, EC 1.14.14.139). Catalysed by sterol 12-alpha-hydroxylase: CYP8B1 (142078356).
(4) 4-Cholesten-7alpha,12alpha-diol-3-one <=> 7alpha,12alpha-Dihydroxy-5beta-cholestan-3-one. 7alpha,12alpha-Dihydroxy-5beta-cholestan-3-one + NADP+ <=> 4-Cholesten-7alpha,12alpha-diol-3-one + NADPH + H+ (R04823, EC 1.3.1.3). Catalysed by 3-oxo-5-beta-steroid 4-dehydrogenase: AKR1D1 (142085681).
(5) 7alpha,12alpha-Dihydroxy-5beta-cholestan-3-one <=> 3alpha,7alpha,12alpha-Trihydroxy-5beta-cholestane. Reaction R04824 or R04825.
(6) 3alpha,7alpha,12alpha-Trihydroxy-5beta-cholestane <=> 3alpha,7alpha,12alpha,26-Tetrahydroxy-5beta-cholestane. 3alpha,7alpha,12alpha-Trihydroxy-5beta-cholestane + Oxygen + 2 H+ + 2 Reduced adrenal ferredoxin <=> 3alpha,7alpha,12alpha,26-Tetrahydroxy-5beta-cholestane + H2O + 2 Oxidized adrenal ferredoxin (R04807, EC 1.14.15.15). Catalysed by cholestanetriol 26-monooxygenase: CYP27A1 (142083511).
(7) 3alpha,7alpha,12alpha,26-Tetrahydroxy-5beta-cholestane <=> 3alpha,7alpha,12alpha-Trihydroxy-5beta-cholestan-26-al (R08759, EC 1.14.15.15). Catalysed by cholestanetriol 26-monooxygenase: CYP27A1.
(8) 3alpha,7alpha,12alpha-Trihydroxy-5beta-cholestan-26-al <=> 3alpha,7alpha,12alpha-Trihydroxy-5beta-cholestanoate. 3alpha,7alpha,12alpha-Trihydroxy-5beta-cholestan-26-al + Oxygen + 2 H+ + 2 Reduced adrenal ferredoxin <=> 3alpha,7alpha,12alpha-Trihydroxy-5beta-cholestanoate + H2O + 2 Oxidized adrenal ferredoxin (R08761, EC 1.14.15.15). Catalysed by cholestanetriol 26-monooxygenase: CYP27A1.
(9) 3alpha,7alpha,12alpha-Trihydroxy-5beta-cholestanoate <=> (25R)-3alpha,7alpha,12alpha-Trihydroxy-5beta-cholestan-26-oyl-CoA. Reaction R08733.
(10) (25R)-3alpha,7alpha,12alpha-Trihydroxy-5beta-cholestan-26-oyl-CoA <=> (25S)-3alpha,7alpha,12alpha-Trihydroxy-5beta-cholestan-26-oyl-CoA (R08734, EC 5.1.99.4). Catalysed by alpha-methylacyl-CoA racemase: 142074975, AMACR (142075902).
(11) (25S)-3alpha,7alpha,12alpha-Trihydroxy-5beta-cholestan-26-oyl-CoA <=> (24E)-3alpha,7alpha,12alpha-Trihydroxy-5beta-cholest-24-enoyl-CoA. Reaction R08735 (ACOX2), as in step 1 of module M00862.
(12) (24E)-3alpha,7alpha,12alpha-Trihydroxy-5beta-cholest-24-enoyl-CoA <=> (24R,25R)-3alpha,7alpha,12alpha,24-Tetrahydroxy-5beta-cholestanoyl-CoA. Reaction R04813 (HSD17B4), as in step 2 of module M00862.
(13) (24R,25R)-3alpha,7alpha,12alpha,24-Tetrahydroxy-5beta-cholestanoyl-CoA <=> 3alpha,7alpha,12alpha-Trihydroxy-5beta-24-oxocholestanoyl-CoA. Reaction R04812 (HSD17B4), as in step 3 of module M00862.
(14) 3alpha,7alpha,12alpha-Trihydroxy-5beta-24-oxocholestanoyl-CoA <=> Choloyl-CoA. Reaction R03719 (SCP2), as in step 4 of module M00862.
(15) Choloyl-CoA <=> Cholic acid. Choloyl-CoA + H2O <=> Cholic acid + CoA (R07296, EC 3.1.2.27). Catalysed by bile acid-CoA:amino acid N-acyltransferase: 142088286; acyl-CoA thioesterase 8: ACOT8 (142089885).
(16) From the product of step 2: 7alpha-Hydroxycholest-4-en-3-one <=> 7alpha-Hydroxy-5beta-cholestan-3-one. 7alpha-Hydroxy-5beta-cholestan-3-one + NADP+ <=> 7alpha-Hydroxycholest-4-en-3-one + NADPH + H+ (R04817, EC 1.3.1.3). Catalysed by 3-oxo-5-beta-steroid 4-dehydrogenase: AKR1D1.
(17) 7alpha-Hydroxy-5beta-cholestan-3-one <=> 3alpha,7alpha-Dihydroxy-5beta-cholestane. Reaction R04818 or R04819.
(18) 3alpha,7alpha-Dihydroxy-5beta-cholestane <=> 3alpha,7alpha,26-Trihydroxy-5beta-cholestane. 3alpha,7alpha-Dihydroxy-5beta-cholestane + Oxygen + 2 H+ + 2 Reduced adrenal ferredoxin <=> 3alpha,7alpha,26-Trihydroxy-5beta-cholestane + H2O + 2 Oxidized adrenal ferredoxin (R04806, EC 1.14.15.15). Catalysed by cholestanetriol 26-monooxygenase: CYP27A1.
(19) 3alpha,7alpha,26-Trihydroxy-5beta-cholestane <=> 3alpha,7alpha-Dihydroxy-5beta-cholestan-26-al (R08758, EC 1.14.15.15). Catalysed by cholestanetriol 26-monooxygenase: CYP27A1.
(20) 3alpha,7alpha-Dihydroxy-5beta-cholestan-26-al <=> 3alpha,7alpha-Dihydroxy-5beta-cholestanate. 3alpha,7alpha-Dihydroxy-5beta-cholestan-26-al + Oxygen + 2 H+ + 2 Reduced adrenal ferredoxin <=> 3alpha,7alpha-Dihydroxy-5beta-cholestanate + H2O + 2 Oxidized adrenal ferredoxin (R08760, EC 1.14.15.15). Catalysed by cholestanetriol 26-monooxygenase: CYP27A1.
(21) 3alpha,7alpha-Dihydroxy-5beta-cholestanate <=> (25R)-3alpha,7alpha-Dihydroxy-5beta-cholestanoyl-CoA. Reaction R08738.
(22) (25R)-3alpha,7alpha-Dihydroxy-5beta-cholestanoyl-CoA <=> (25S)-3alpha,7alpha-Dihydroxy-5beta-cholestanoyl-CoA (R08739, EC 5.1.99.4). Catalysed by alpha-methylacyl-CoA racemase: 142074975, AMACR.
(23) (25S)-3alpha,7alpha-Dihydroxy-5beta-cholestanoyl-CoA <=> (24E)-3alpha,7alpha-Dihydroxy-5beta-cholest-24-enoyl-CoA. Reaction R08740 (ACOX2), as in step 5 of module M00862.
(24) (24E)-3alpha,7alpha-Dihydroxy-5beta-cholest-24-enoyl-CoA <=> (24R,25R)-3alpha,7alpha,24-Trihydroxy-5beta-cholestanoyl-CoA. Reaction R04809 (HSD17B4), as in step 6 of module M00862.
(25) (24R,25R)-3alpha,7alpha,24-Trihydroxy-5beta-cholestanoyl-CoA <=> 3alpha,7alpha-Dihydroxy-5beta-24-oxocholestanoyl-CoA. Reaction R04810 (HSD17B4), as in step 7 of module M00862.
(26) 3alpha,7alpha-Dihydroxy-5beta-24-oxocholestanoyl-CoA <=> Chenodeoxycholoyl-CoA. Reaction R04811 (SCP2), as in step 8 of module M00862.
(27) Chenodeoxycholoyl-CoA <=> Chenodeoxycholate. Chenodeoxycholate + CoA <=> Chenodeoxycholoyl-CoA + H2O (R03974, EC 3.1.2.27). Catalysed by bile acid-CoA:amino acid N-acyltransferase: 142088286; acyl-CoA thioesterase 8: ACOT8.

Citrate cycle (TCA cycle, Krebs cycle) (module M00009, partly present):
(1) Acetyl-CoA + Oxaloacetate <=> Citrate. Reaction R00351 (CS), as in step 1 of module M00010.
(2) Citrate <=> Isocitrate. Reaction R01325 (ACO1, ACO2), as in step 2 of module M00010. Then: Reaction R01900 (ACO1, ACO2), as in step 2 of module M00010. Alternatively: Reaction R01324 (ACO1, ACO2), as in step 2 of module M00010.
(3) Isocitrate <=> 2-Oxoglutarate. Reaction R01899 (IDH1, IDH2), as in step 3 of module M00010. Then: Reaction R00268 (IDH1, IDH2), as in step 3 of module M00010. Alternatively: Reaction R00267 (IDH1, IDH2), as in step 3 of module M00010. Alternatively: Reaction R00709 (IDH3G, IDH3B, IDH3A), as in step 3 of module M00010.
(4) 2-Oxoglutarate + Enzyme N6-(lipoyl)lysine => [Dihydrolipoyllysine-residue succinyltransferase] S-succinyldihydrolipoyllysine. 2-Oxoglutarate + Thiamin diphosphate <=> 3-Carboxy-1-hydroxypropyl-ThPP + CO2 (R00621, EC 1.2.4.2). Catalysed by 2-oxoglutarate dehydrogenase E1 component: OGDHL (142084146), OGDH (142093466). Then: 3-Carboxy-1-hydroxypropyl-ThPP + Enzyme N6-(lipoyl)lysine <=> [Dihydrolipoyllysine-residue succinyltransferase] S-succinyldihydrolipoyllysine + Thiamin diphosphate (R03316, EC 1.2.4.2). Catalysed by 2-oxoglutarate dehydrogenase E1 component: OGDHL, OGDH. Alternatively: 2-Oxoglutarate + Enzyme N6-(lipoyl)lysine <=> [Dihydrolipoyllysine-residue succinyltransferase] S-succinyldihydrolipoyllysine + CO2 (R01700, EC 1.2.4.2). Catalysed by 2-oxoglutarate dehydrogenase E1 component: OGDHL, OGDH.
(5) [Dihydrolipoyllysine-residue succinyltransferase] S-succinyldihydrolipoyllysine => Succinyl-CoA + Enzyme N6-(dihydrolipoyl)lysine. Succinyl-CoA + Enzyme N6-(dihydrolipoyl)lysine <=> CoA + [Dihydrolipoyllysine-residue succinyltransferase] S-succinyldihydrolipoyllysine (R02570, EC 2.3.1.61). Catalysed by 2-oxoglutarate dehydrogenase E2 component (dihydrolipoamide succinyltransferase): DLST.
(6) Enzyme N6-(dihydrolipoyl)lysine <=> Enzyme N6-(lipoyl)lysine. Reaction R07618 (DLD), as in step 7 of module M00032.
(7) Succinyl-CoA <=> Succinate. GTP + Succinate + CoA <=> GDP + Orthophosphate + Succinyl-CoA (R00432, EC 6.2.1.4). Catalysed by succinyl-CoA synthetase alpha subunit: SUCLG1 (142081634); succinyl-CoA synthetase beta subunit: SUCLA2 (142077664), SUCLG2 (142086110). Alternatively: ITP + Succinate + CoA <=> IDP + Orthophosphate + Succinyl-CoA (R00727, EC 6.2.1.4). Catalysed by succinyl-CoA synthetase alpha subunit: SUCLG1; succinyl-CoA synthetase beta subunit: SUCLA2, SUCLG2.
(8) Succinate <=> Fumarate. Quinone + Succinate <=> Hydroquinone + Fumarate (R02164, EC 1.3.5.1). Catalysed by succinate dehydrogenase (ubiquinone) flavoprotein subunit: SDHA (142078960); succinate dehydrogenase (ubiquinone) iron-sulfur subunit: SDHB (142092471); succinate dehydrogenase (ubiquinone) cytochrome b560 subunit: SDHC (142094268).
(9) Fumarate <=> (S)-Malate. (S)-Malate <=> Fumarate + H2O (R01082, EC 4.2.1.2). Catalysed by fumarate hydratase, class II: FH (142078965).
(10) (S)-Malate <=> Oxaloacetate. (S)-Malate + NAD+ <=> Oxaloacetate + NADH + H+ (R00342, EC 1.1.1.37). Catalysed by malate dehydrogenase: MDH1 (142081069); malate dehydrogenase: MDH2 (142090654).

O-glycan biosynthesis, mannose type (core M3) (module M00872, partly present):
(1) Dolichyl phosphate D-mannose + [Protein]-L-serine <=> (Man)1 (Ser/Thr)1. Dolichyl phosphate D-mannose + [Protein]-L-serine <=> Dolichyl phosphate + G13027 (R07620, EC 2.4.1.109). Catalysed by dolichyl-phosphate-mannose-protein mannosyltransferase: POMT2 (142082832), POMT1 (142091382).
(2) (Man)1 (Ser/Thr)1 <=> (GlcNAc)1 (Man)1 (Ser/Thr)1. UDP-N-acetyl-D-glucosamine + G13027 <=> UDP + G13087 (R11407, EC 2.4.1.312). Catalysed by protein O-mannose beta-1,4-N-acetylglucosaminyltransferase: POMGNT2 (142079322).
(3) (GlcNAc)1 (Man)1 (Ser/Thr)1 <=> O-mannose core M3. G13087 + UDP-N-acetyl-D-galactosamine <=> O-mannose core M3 + UDP (R12292, EC 2.4.1.313). Catalysed by beta-1,3-N-acetylgalactosaminyltransferase 2: B3GALNT2 (142080672).
(4) O-mannose core M3 <=> Phospho-core M3. O-mannose core M3 + ATP <=> Phospho-core M3 + ADP (R12293, EC 2.7.1.183). Catalysed by glycoprotein-mannosyl O6-kinase: POMK (142082101).
(5) New starting compound: CTP + D-Ribitol 5-phosphate <=> CDP-ribitol. CTP + D-Ribitol 5-phosphate <=> Diphosphate + CDP-ribitol (R02921, EC 2.7.7.40). Catalysed by D-ribitol-5-phosphate cytidylyltransferase: CRPPA (142079437).
(6) CDP-ribitol + Phospho-core M3 <=> (GalNAc)1 (GlcNAc)1 (Man)1 (Rib-ol)1 (P)2 (Ser/Thr)1. Phospho-core M3 + CDP-ribitol <=> G13093 + CMP (R12294, EC 2.7.8.-). Catalysed by fukutin: FKTN (142075778).
(7) (GalNAc)1 (GlcNAc)1 (Man)1 (Rib-ol)1 (P)2 (Ser/Thr)1 <=> (GalNAc)1 (GlcNAc)1 (Man)1 (Rib-ol)2 (P)3 (Ser/Thr)1. G13093 + CDP-ribitol <=> G13094 + CMP (R12295, EC 2.7.8.-). Catalysed by fukutin-related protein: FKRP (142074064).
(8) (GalNAc)1 (GlcNAc)1 (Man)1 (Rib-ol)2 (P)3 (Ser/Thr)1 <=> (GalNAc)1 (GlcNAc)1 (Man)1 (Rib-ol)2 (Xyl)1 (P)3 (Ser/Thr)1. UDP-D-xylose + G13094 <=> UDP + G13095 (R12244, EC 2.4.2.61). Catalysed by alpha-dystroglycan beta1,4-xylosyltransferase: RXYLT1 (142081728).
(9) (GalNAc)1 (GlcNAc)1 (Man)1 (Rib-ol)2 (Xyl)1 (P)3 (Ser/Thr)1 <=> (GalNAc)1 (GlcA)1 (GlcNAc)1 (Man)1 (Rib-ol)2 (Xyl)1 (P)3 (Ser/Thr)1. Reaction R12296.
(10) (GalNAc)1 (GlcA)1 (GlcNAc)1 (Man)1 (Rib-ol)2 (Xyl)1 (P)3 (Ser/Thr)1 <=> (GalNAc)1 (GlcA)1 (GlcNAc)1 (Man)1 (Rib-ol)2 (Xyl)2 (P)3 (Ser/Thr)1. G13096 + UDP-D-xylose <=> G13097 + UDP (R12297, EC 2.4.2.-). Catalysed by glycosyltransferase-like protein LARGE: LARGE2 (142083091), LARGE1 (142085010).
(11) (GalNAc)1 (GlcA)1 (GlcNAc)1 (Man)1 (Rib-ol)2 (Xyl)2 (P)3 (Ser/Thr)1 <=> (GalNAc)1 (GlcA)2 (GlcNAc)1 (Man)1 (Rib-ol)2 (Xyl)2 (P)3 (Ser/Thr)1. G13097 + UDP-D-glucuronate <=> G13098 + UDP (R12298, EC 2.4.1.-). Catalysed by glycosyltransferase-like protein LARGE: LARGE2, LARGE1.

De novo purine biosynthesis, PRPP + glutamine => IMP (module M00048, partly present):
(1) 5-Phospho-alpha-D-ribose 1-diphosphate + L-Glutamine <=> 5-Phosphoribosylamine. 5-Phosphoribosylamine + Diphosphate + L-Glutamate <=> L-Glutamine + 5-Phospho-alpha-D-ribose 1-diphosphate + H2O (R01072, EC 2.4.2.14). Catalysed by amidophosphoribosyltransferase: PPAT (142081866).
(2) 5-Phosphoribosylamine <=> 5'-Phosphoribosylglycinamide. ATP + 5-Phosphoribosylamine + Glycine <=> ADP + Orthophosphate + 5'-Phosphoribosylglycinamide (R04144, EC 6.3.4.13). Catalysed by phosphoribosylamine--glycine ligase / phosphoribosylglycinamide formyltransferase / phosphoribosylformylglycinamidine cyclo-ligase: 142091974, GART (142091992).
(3) 5'-Phosphoribosylglycinamide <=> 5'-Phosphoribosyl-N-formylglycinamide. 10-Formyltetrahydrofolate + 5'-Phosphoribosylglycinamide <=> Tetrahydrofolate + 5'-Phosphoribosyl-N-formylglycinamide (R04325, EC 2.1.2.2). Catalysed by phosphoribosylamine--glycine ligase / phosphoribosylglycinamide formyltransferase / phosphoribosylformylglycinamidine cyclo-ligase: 142091974, GART.
(4) 5'-Phosphoribosyl-N-formylglycinamide <=> 2-(Formamido)-N1-(5'-phosphoribosyl)acetamidine. Reaction R04463.
(5) 2-(Formamido)-N1-(5'-phosphoribosyl)acetamidine <=> Aminoimidazole ribotide. ATP + 2-(Formamido)-N1-(5'-phosphoribosyl)acetamidine <=> ADP + Orthophosphate + Aminoimidazole ribotide (R04208, EC 6.3.3.1). Catalysed by phosphoribosylamine--glycine ligase / phosphoribosylglycinamide formyltransferase / phosphoribosylformylglycinamidine cyclo-ligase: 142091974, GART.
(6) Aminoimidazole ribotide <=> 5-Carboxyamino-1-(5-phospho-D-ribosyl)imidazole. Reaction R07404.
(7) 5-Carboxyamino-1-(5-phospho-D-ribosyl)imidazole <=> 1-(5-Phospho-D-ribosyl)-5-amino-4-imidazolecarboxylate. Reaction R07405.
* Alternative to steps 6-7: Aminoimidazole ribotide <=> 1-(5-Phospho-D-ribosyl)-5-amino-4-imidazolecarboxylate. 1-(5-Phospho-D-ribosyl)-5-amino-4-imidazolecarboxylate <=> Aminoimidazole ribotide + CO2 (R04209, EC 4.1.1.21). Catalysed by phosphoribosylaminoimidazole carboxylase / phosphoribosylaminoimidazole-succinocarboxamide synthase: PAICS (142081864).
(8) 1-(5-Phospho-D-ribosyl)-5-amino-4-imidazolecarboxylate <=> 1-(5'-Phosphoribosyl)-5-amino-4-(N-succinocarboxamide)-imidazole. ATP + 1-(5-Phospho-D-ribosyl)-5-amino-4-imidazolecarboxylate + L-Aspartate <=> ADP + Orthophosphate + 1-(5'-Phosphoribosyl)-5-amino-4-(N-succinocarboxamide)-imidazole (R04591, EC 6.3.2.6). Catalysed by phosphoribosylaminoimidazole carboxylase / phosphoribosylaminoimidazole-succinocarboxamide synthase: PAICS.
(9) 1-(5'-Phosphoribosyl)-5-amino-4-(N-succinocarboxamide)-imidazole <=> 1-(5'-Phosphoribosyl)-5-amino-4-imidazolecarboxamide. 1-(5'-Phosphoribosyl)-5-amino-4-(N-succinocarboxamide)-imidazole <=> Fumarate + 1-(5'-Phosphoribosyl)-5-amino-4-imidazolecarboxamide (R04559, EC 4.3.2.2). Catalysed by adenylosuccinate lyase: ADSL.
(10) 1-(5'-Phosphoribosyl)-5-amino-4-imidazolecarboxamide <=> 1-(5'-Phosphoribosyl)-5-formamido-4-imidazolecarboxamide. 10-Formyltetrahydrofolate + 1-(5'-Phosphoribosyl)-5-amino-4-imidazolecarboxamide <=> Tetrahydrofolate + 1-(5'-Phosphoribosyl)-5-formamido-4-imidazolecarboxamide (R04560, EC 2.1.2.3). Catalysed by phosphoribosylaminoimidazolecarboxamide formyltransferase / IMP cyclohydrolase: ATIC (142083793).
(11) 1-(5'-Phosphoribosyl)-5-formamido-4-imidazolecarboxamide <=> IMP. IMP + H2O <=> 1-(5'-Phosphoribosyl)-5-formamido-4-imidazolecarboxamide (R01127, EC 3.5.4.10). Catalysed by phosphoribosylaminoimidazolecarboxamide formyltransferase / IMP cyclohydrolase: ATIC.

Photorespiration (module M00532, partly present):
(1) D-Ribulose 1,5-bisphosphate <=> 2-Phosphoglycolate + 3-Phospho-D-glycerate. Reaction R03140.
(2) 2-Phosphoglycolate <=> Glycolate. 2-Phosphoglycolate + H2O <=> Glycolate + Orthophosphate (R01334, EC 3.1.3.18). Catalysed by phosphoglycolate phosphatase: PGP (142089290).
(3) Glycolate + Oxygen <=> Glyoxylate + Hydrogen peroxide (R00475, EC 1.1.3.15). Catalysed by (S)-2-hydroxy-acid oxidase: HAO1 (142081137), HAO2 (142089368).
(4) Hydrogen peroxide => Oxygen. 2 Hydrogen peroxide <=> Oxygen + 2 H2O (R00009, EC 1.11.1.6). Catalysed by catalase: CAT (142088247).
(5) From the product of step 3: Glyoxylate + L-Glutamate <=> 2-Oxoglutarate + Glycine. Glycine + 2-Oxoglutarate <=> Glyoxylate + L-Glutamate (R00372, EC 2.6.1.44). Catalysed by alanine-glyoxylate transaminase / (R)-3-amino-2-methylpropionate-pyruvate transaminase: AGXT2 (142075597); alanine-glyoxylate transaminase / serine-glyoxylate transaminase / serine-pyruvate transaminase: AGXT (142085548).
* Alternative to step 5: Glyoxylate <=> Glycine. L-Alanine + Glyoxylate <=> Pyruvate + Glycine (R00369, EC 2.6.1.44). Catalysed by alanine-glyoxylate transaminase / (R)-3-amino-2-methylpropionate-pyruvate transaminase: AGXT2; alanine-glyoxylate transaminase / serine-glyoxylate transaminase / serine-pyruvate transaminase: AGXT.
(6) Glycine <=> L-Serine. Reaction R00945 (SHMT2, SHMT1), as in step 1 of module M00141.
(7) L-Serine + Glyoxylate <=> Hydroxypyruvate + Glycine (R00588, EC 2.6.1.45). Catalysed by alanine-glyoxylate transaminase / serine-glyoxylate transaminase / serine-pyruvate transaminase: AGXT.
(8) Hydroxypyruvate <=> D-Glycerate. D-Glycerate + NAD+ <=> Hydroxypyruvate + NADH + H+ (R01388, EC 1.1.1.81). Catalysed by glyoxylate/hydroxypyruvate reductase: GRHPR (142075573). Alternatively: D-Glycerate + NADP+ <=> Hydroxypyruvate + NADPH + H+ (R01392, EC 1.1.1.79, 1.1.1.81). Catalysed by glyoxylate/hydroxypyruvate reductase: GRHPR.
(9) D-Glycerate <=> 3-Phospho-D-glycerate. Reaction R01514.
